SRR9275155.asm1 (Gibbons-Lab/2021_microbiome_course_data): Cysteine Metabolism
Organism: an organism or community that the file does not name
17 reactions and 23 genes.
The model file names no subsystems; reactions are grouped by the subsystem or pathway that their identifiers have in BiGG, VMH, KEGG or MetaCyc, so a group may be only a fragment of its pathway.

1. 3-sulfino-alanine transaminase (irreversible) (3SALATAi), EC 2.6.1.1
   3-Sulfino-L-alanine + 2-Oxoglutarate + H+ <=> 3-Sulfinopyruvate + L-Glutamate  (cytosol)
   Genes: k141_104_30 or k141_69_57

2. Alanyl aminopeptidase (cys-gly) (AMPTASECG), EC 3.4.11.1, 3.4.11.2, 3.4.11.23, 3.4.13.-, 3.4.13.18
   Cys Gly + H2O => L-Cysteine + Glycine  (cytosol)
   Genes: k141_123_20 or k141_129_17 or k141_73_63 or k141_92_5 or (k141_162_8 and k141_17_28)

3. Cysteine Desulfhydrase (CYSDS), EC 4.4.1.1, 4.4.1.28, 4.4.1.8
   L-Cysteine + H2O => Hydrogen sulfide + Ammonium + Pyruvate  (cytosol)
   Genes: k141_104_26 or k141_139_38

4. Cysteine synthase (CYSS), EC 2.5.1.47, 2.5.1.65
   O-Acetyl-L-serine + Hydrogen sulfide => Acetate + L-Cysteine + H+  (cytosol)
   Genes: k141_139_38 or k141_50_49

5. Cysteine desulfurase (CYSDSF)
   L-Cysteine <=> L-Alanine + Sulfur  (cytosol)
   Genes: k141_171_46

6. Cysteine transaminase (CYSTA), EC 2.6.1.1, 2.6.1.3
   2-Oxoglutarate + L-Cysteine => L-Glutamate + Mercaptopyruvate  (cytosol)
   Genes: k141_104_30 or k141_31_5 or k141_69_57

7. Cysteine synthase (CYSS_2), EC 2.5.1.47, 2.5.1.65
   O-Acetyl-L-serine + Hydrogen sulfide => Acetate + L-Cysteine + H+  (cytosol)
   Genes: k141_50_49

8. ASPA2
   3-Sulfino-L-alanine + 2-Oxoglutarate + H+ => 3-Sulfinopyruvate + L-Glutamate  (cytosol)
   Genes: k141_31_5

9. Sulfate adenyltransferase (SADT2), EC 2.7.7.4
   ATP + GTP + H2O + Sulfate => Adenosine 5'-phosphosulfate + GDP + Phosphate + Diphosphate  (cytosol)
   Genes: k141_50_60 and k141_50_61

10. Adenylyl-sulfate kinase (ADSK), EC 2.7.1.25
   Adenosine 5'-phosphosulfate + ATP => ADP + H+ + 3'-Phosphoadenylyl sulfate  (cytosol)
   Genes: k141_50_60 or k141_50_62 or (k141_50_60 and k141_50_61)

11. Phosphoadenylyl-sulfate reductase (thioredoxin) (PAPSR), EC 1.8.4.8
   3'-Phosphoadenylyl sulfate + Reduced thioredoxin => 2 H+ + Adenosine 3',5'-bisphosphate + Sulfite + Oxidized thioredoxin  (cytosol)
   Genes: k141_123_17 or k141_139_16 or k141_166_15

12. 3',5'-bisphosphate nucleotidase (BPNT), EC 3.1.3.7, 3.1.3.97
   H2O + Adenosine 3',5'-bisphosphate => AMP + Phosphate  (cytosol)
   Genes: k141_50_64

13. Sulfite reductase (NADPH2) (SULR), EC 1.8.1.2
   5 H+ + 3 NADPH + Sulfite => 3 H2O + Hydrogen sulfide + 3 NADP+  (cytosol)
   Genes: k141_143_21 or k141_153_24

14. Serine O-acetyltransferase (SERAT), EC 2.3.1.30
   Acetyl-CoA + L-Serine <=> O-Acetyl-L-serine + CoA  (cytosol)
   Genes: k141_23_11

15. Cysteine synthase  Thiosulfate (AHSERL4), EC 2.5.1.47, 2.5.1.49, 4.2.99.8
   O-Acetyl-L-serine + Reduced thioredoxin + Thiosulfate => Acetate + L-Cysteine + H+ + Sulfite + Oxidized thioredoxin  (cytosol)
   Genes: k141_139_38 or k141_50_49

16. O-acetyl-L-serine sulfhydrylase (SLCYSS), EC 2.5.1.47
   O-Acetyl-L-serine + Thiosulfate => Acetate + S-Sulfo-L-cysteine  (cytosol)
   Genes: k141_50_49

17. S-sulfo-L-cysteine sulfite lyase (SCYSSL)
   2 Reduced glutathione + S-Sulfo-L-cysteine => L-Cysteine + Oxidized glutathione + H+ + Sulfite  (cytosol)

Genes: k141_104_30, k141_69_57, k141_50_60, k141_50_62, k141_50_61, k141_139_38, k141_50_49, k141_123_20, k141_129_17, k141_73_63, k141_92_5, k141_162_8, k141_17_28, k141_31_5, k141_50_64, k141_104_26, k141_171_46, k141_123_17, k141_139_16, k141_166_15, k141_23_11, k141_143_21, k141_153_24